AGORA2 Escherichia coli B354: Lysine metabolism
Organism: Escherichia coli B354
21 reactions and 24 genes.

1. Lysine biosynthesis AAA pathway 2/AcetylCoA to Lysine (ACCOALYS2)
   N2-Acetyl-L-aminoadipyl-delta-phosphate + NADPH -> N2-Acetyl-L-aminoadipate semialdehyde + NADP+ + phosphate  (cytosol)
   Genes: WP_000799961.1 or WP_001289165.1 or ECEG_RS02885

2. N2-(D-1-carboxylethyl)-L-lysine:NADP+ oxidoreductase (L-lysine-forming) (CELYSOR)
   H2O + Lysopine + NADP+ <-> H+ + L-lysine + NADPH + Pyruvate  (cytosol)
   Genes: WP_001295331.1 or ECEG_RS18060

3. Lysine 2,3-aminomutase (EC 5.4.3.2) (LYSAM)
   L-lysine <-> (3S)-3,6-Diaminohexanoate  (cytosol)
   Genes: ECEG_RS21235

4. lysine decarboxylase (LYSDC), EC 4.1.1.18
   H+ + L-lysine -> 1,5-Diaminopentane + CO2  (cytosol)
   Genes: (WP_000978649.1 or WP_001295380.1) or ECEG_RS21310 or ECEG_RS19240

5. Cadaverine aminotranferase (DAPAT)
   1,5-Diaminopentane + 2-Oxoglutarate -> L-glutamate + H2O + H+ + Piperideine  (cytosol)

6. 5-aminopentanoate:2-oxoglutarate aminotransferase (APTNAT), EC 2.6.1.48
   5-Aminopentanoate + 2-Oxoglutarate <-> L-glutamate + 5-Oxopentanoate  (cytosol)

7. succinyldiaminopimelate transaminase (SDPTA), EC 2.6.1.17
   2-Oxoglutarate + N-Succinyl-LL-2,6-diaminoheptanedioate <-> L-glutamate + N-Succinyl-2-L-amino-6-oxoheptanedioate  (cytosol)
   Genes: 550677.3.3909_8.peg

8. glutarate-semialdehyde:NAD+ oxidoreductase (OXPTNDH), EC 1.2.1.20
   H2O + NAD+ + 5-Oxopentanoate <-> Glutarate + 2 H+ + NADH  (cytosol)

9. glutaryl-CoA synthetase (GLCOAS), EC 6.2.1.6
   ATP + CoA + Glutarate -> ADP + glutaryl-CoA(5-) + phosphate  (cytosol)

10. Piperideine dehydrogenase (PPRDNDH), EC 1.5.1
   2 H2O + NAD+ + Piperideine -> 5-Aminopentanoate + H+ + NADH  (cytosol)

11. Lysine racemase (LYSR)
   L-lysine <-> D-lysine  (cytosol)
   Genes: ECEG_RS00785 or ECEG_RS08940

12. D-2,6-Diaminohexanoic acid 5,6-aminomutase (DAHAM)
   D-lysine <-> 2,5-Diaminohexanoate  (cytosol)
   Genes: WP_000045289.1

13. 4-hydroxy-tetrahydrodipicolinate synthase (4HTHDS)
   L-Aspartate 4-semialdehyde + Pyruvate <-> 4-hydroxy-tetrahydrodipicolinate + H2O + H+  (cytosol)
   Genes: 550677.3.2341.peg

14. 4-hydroxy-tetrahydrodipicolinate reductase (4HTHDR)
   4-hydroxy-tetrahydrodipicolinate + H+ + NADH <-> H2O + NAD+ + 2,3,4,5-Tetrahydrodipicolinate  (cytosol)
   Genes: 550677.3.412.peg

15. tetrahydrodipicolinate succinylase (THDPS), EC 2.3.1.117
   H2O + Succinyl-CoA + 2,3,4,5-Tetrahydrodipicolinate -> CoA + N-Succinyl-2-L-amino-6-oxoheptanedioate  (cytosol)
   Genes: 550677.3.554.peg

16. N-acetyl-L,L-diaminopimelate deacetylase (DAPDA), EC 3.5.1.47
   H2O + N6-Acetyl-LL-2,6-diaminoheptanedioate <-> LL-2,6-Diaminoheptanedioate + Acetate  (cytosol)
   Genes: 550677.3.4385_17.peg

17. diaminopimelate epimerase (DAPE), EC 5.1.1.7
   LL-2,6-Diaminoheptanedioate <-> meso-2,6-Diaminoheptanedioate  (cytosol)
   Genes: ECEG_RS00960 or WP_001160654.1

18. diaminopimelate decarboxylase (DAPDC), EC 4.1.1.20
   meso-2,6-Diaminoheptanedioate + H+ -> CO2 + L-lysine  (cytosol)
   Genes: 550677.3.1702_21.peg or 550677.3.4400_22.peg

19. HMR 6975 (HMR_6975), EC 2.1.1.43
   S-Adenosyl-L-methionine + Peptidyl-L-lysine -> Protein N6-Methyl-L-Lysine + S-Adenosyl-L-homocysteine  (cytosol)
   Genes: ECEG_RS09430

20. S-Adenosyl-L-Methionine:Cytochrome-C-L-Lysine N6-Methyltransferase (HMR_6976), EC 2.1.1.43
   Protein N6-Methyl-L-Lysine + S-Adenosyl-L-methionine -> Protein N6,N6-dimethyl-L-lysine + S-Adenosyl-L-homocysteine  (cytosol)
   Genes: ECEG_RS09430

21. succinyl-diaminopimelate desuccinylase (SDPDS), EC 3.5.1.18
   H2O + N-Succinyl-LL-2,6-diaminoheptanedioate -> LL-2,6-Diaminoheptanedioate + Succinate  (cytosol)
   Genes: 550677.3.2334.peg

Genes: 550677.3.412.peg, 550677.3.2341.peg, WP_000799961.1, WP_001289165.1, ECEG_RS02885, WP_001295331.1, ECEG_RS18060, WP_000045289.1, 550677.3.4385_17.peg, 550677.3.1702_21.peg, 550677.3.4400_22.peg, ECEG_RS00960, WP_001160654.1, ECEG_RS09430, ECEG_RS21235, WP_000978649.1, WP_001295380.1, ECEG_RS21310, ECEG_RS19240, ECEG_RS00785, ECEG_RS08940, 550677.3.2334.peg, 550677.3.3909_8.peg, 550677.3.554.peg